Fatty acid degradation in Coprothermobacter proteolyticus (strain ATCC 35245 / DSM 5265 / BT)
Subsystem of Path2Models BMID000000140838, a genome-scale metabolic model of Coprothermobacter proteolyticus (strain ATCC 35245 / DSM 5265 / BT). It holds 3 reactions and 1 gene.
The model assigns no subsystems; reactions are grouped by the KEGG pathway of their KEGG reaction, so a group may be only a fragment of its pathway. Arrows are two-way because the pipeline did not curate directions.

- CoA + 3-oxohexanoyl-CoA <=> acetyl-CoA(4-) + butanoyl-CoA in the intracellular. butanoyl-CoA:acetyl-CoA C-butanoyltransferase (EC 2.3.1.155, 2.3.1.16, 2.3.1.9), encoded by COPRO5265_1386. KEGG R01177.
- CoA + acetoacetyl-CoA(4-) <=> 2 acetyl-CoA(4-) in the intracellular. Acetyl-CoA:acetyl-CoA C-acetyltransferase (EC 2.3.1.16, 2.3.1.9), encoded by COPRO5265_1386. KEGG R00238.
- H2O + crotonoyl-CoA(4-) <=> (S)-3-hydroxybutanoyl-CoA(4-) in the intracellular. (S)-3-Hydroxybutanoyl-CoA hydro-lyase (EC 4.2.1.-, 4.2.1.116, 4.2.1.17, 4.2.1.55), no gene assigned. KEGG R03026.